AGORA2 Salmonella enterica subsp enterica serovar Agona str 72 A 52: Thiamine metabolism
Organism: Salmonella enterica subsp enterica serovar Agona str 72 A 52
15 reactions and 23 genes.

reaction | equation | compartment | EC | gene rule | PMID
AHMMPS: 4-amino-5-hydroxymethyl-2-methylpyrimidine synthetase | 5-amino-1-(5-phospho-D-ribosyl)imidazole + H2O → 4-Amino-5-hydroxymethyl-2-methylpyrimidine + glycolaldehyde + 0.5 O2 + phosphate | cytosol | - | SA72_RS25015 | -
HMPK1: hydroxymethylpyrimidine kinase (ATP) | 4-Amino-5-hydroxymethyl-2-methylpyrimidine + ATP → 4-Amino-2-methyl-5-phosphomethylpyrimidine + ADP + H+ | cytosol | 2.7.1.49 | SA72_RS25615 | -
PMPK: phosphomethylpyrimidine kinase | 4-Amino-2-methyl-5-phosphomethylpyrimidine + ATP → 2-Methyl-4-amino-5-hydroxymethylpyrimidine diphosphate + ADP | cytosol | 2.7.4.7 | 1265674.3.4201_18.peg | -
TMPPP: thiamine-phosphate diphosphorylase | 2-Methyl-4-amino-5-hydroxymethylpyrimidine diphosphate + 4-Methyl-5-(2-phosphoethyl)-thiazole + H+ → Diphosphate + Thiamin monophosphate | cytosol | 2.5.1.3 | SA72_RS25020 | -
THMP: Thiamin Phosphatase | H2O + Thiamin monophosphate → phosphate + Thiamin | cytosol | 3.1.3.1, 3.1.3.100, 3.1.3.2 | WP_000830109.1 | -
TMK: thiamine kinase | ATP + Thiamin → ADP + H+ + Thiamin monophosphate | cytosol | 2.7.1.89 | (WP_001257320.1 or SA72_RS26225) or WP_001030540.1 | -
TMPK: thiamine-phosphate kinase | ATP + Thiamin monophosphate → ADP + Thiamine diphosphate | cytosol | 2.7.4.16 | WP_000752134.1 or SA72_RS19805 | -
TMPPP_1: Thiamine-phosphate diphosphorylase | 2-Methyl-4-amino-5-hydroxymethylpyrimidine diphosphate + 4-Methyl-5-[2-(phosphonooxy)ethyl]-1,3-thiazole-2-carboxylate + 2 H+ ⇌ CO2 + Diphosphate + Thiamin monophosphate | cytosol | - | 1265674.3.4062_5.peg | -
TMN: thiaminase | H2O + Thiamin → 4-Amino-5-hydroxymethyl-2-methylpyrimidine + 4-Methyl-5-(2-hydroxyethyl)-thiazole + H+ | cytosol | 3.5.99.2 | WP_001237059.1 or SA72_RS26180 | -
HETZK: hydroxyethylthiazole kinase | 4-Methyl-5-(2-hydroxyethyl)-thiazole + ATP → 4-Methyl-5-(2-phosphoethyl)-thiazole + ADP + H+ | cytosol | 2.7.1.50 | WP_010835120.1 or SA72_RS25610 | -
AMPMS2: 4-amino-2-methyl-5-phosphomethylpyrimidine synthetase | 5-amino-1-(5-phospho-D-ribosyl)imidazole + H2O + NAD+ → 4-Amino-2-methyl-5-phosphomethylpyrimidine + 2 Formate + 3 H+ + NADH | cytosol | - | - | -
AMPMS3: 4-amino-2-methyl-5-phosphomethylpyrimidine synthetase | 5-amino-1-(5-phospho-D-ribosyl)imidazole + S-Adenosyl-L-methionine → 4-Amino-2-methyl-5-phosphomethylpyrimidine + carbon monoxide + 5-Deoxyadenosine + Formate + 2 H+ + L-methionine | cytosol | - | 1265674.3.4061_16.peg | -
THII: tRNA uracil 4-sulfurtransferase | Adenylyl-[ThiS protein] + S-sulfanylcysteine-[IscS protein] + NADPH ⇌ AMP + HS-[IscS protein] + NADP+ + Thiocarboxy-[ThiS protein] | cytosol | - | 1265674.3.2878_21.peg | -
DXYTST: Thiazole synthase | 1-deoxy-D-xylulose 5-phosphate + Iminoglycine + Thiocarboxy-[ThiS protein] ⇌ 2-[(2R,5Z)-2-Carboxy-4-methylthiazol-5(2H)-ylidene]ethyl phosphate + 2 H2O + H+ + [ThiS protein] | cytosol | - | 1265674.3.4065.peg | -
THZPSN: thiazole phosphate synthesis | ATP + L-cysteine + 1-deoxy-D-xylulose 5-phosphate + L-tyrosine → 4-Hydroxy-benzyl alcohol + 4-Methyl-5-(2-phosphoethyl)-thiazole + L-alanine + AMP + CO2 + H2O + H+ + Diphosphate | cytosol | - | (SA72_RS25030 or WP_001166842.1) and SA72_RS25035 and WP_000143862.1 and unknown genes and SA72_RS25025 | -

Genes: SA72_RS25015, 1265674.3.4061_16.peg, 1265674.3.4065.peg, WP_010835120.1, SA72_RS25610, SA72_RS25615, 1265674.3.4201_18.peg, 1265674.3.2878_21.peg, WP_000830109.1, SA72_RS25030, WP_001166842.1, SA72_RS25035, WP_000143862.1, SA72_RS25025, WP_001257320.1, SA72_RS26225, WP_001030540.1, WP_001237059.1, SA72_RS26180, WP_000752134.1, SA72_RS19805, SA72_RS25020, 1265674.3.4062_5.peg